One subsystem of cerevisiaeMod1a (notblank/Sacaromises-B-and-C), a genome-scale metabolic model of Saccharomyces cerevisiae S288C: 16 reactions.
The model file names no subsystems; reactions are grouped by the subsystem or pathway that their identifiers have in BiGG, VMH, KEGG or MetaCyc, so a group may be only a fragment of its pathway.

- 6-phospho-D-glucono-1,5-lactone [cytosol] ⇌ 6-phospho-D-glucono-1,5-lactone [endoplasmic reticulum]. 6 phospho D glucono 1 5 lactone endoplasmic reticular transport via diffusion, no gene assigned.
- Ceramide 1 Sphinganinen C240 [cytosol] ⇌ Ceramide 1 Sphinganinen C240 [endoplasmic reticulum]. Ceramide 1  C24  endoplasmic reticular transport, no gene assigned.
- Ceramide 1 Sphinganinen C260 [cytosol] ⇌ Ceramide 1 Sphinganinen C260 [endoplasmic reticulum]. Ceramide 1  C26  endoplasmic reticular transport, no gene assigned.
- Ceramide 2 Phytosphingosinen C240 [cytosol] ⇌ Ceramide 2 Phytosphingosinen C240 [endoplasmic reticulum]. Ceramide 2  C24  endoplasmic reticular transport, no gene assigned.
- Ceramide 2 Phytosphingosinen C260 [cytosol] ⇌ Ceramide 2 Phytosphingosinen C260 [endoplasmic reticulum]. Ceramide 2  C26  endoplasmic reticular transport, no gene assigned.
- Dolichol phosphate [cytosol] + H+ [cytosol] ⇌ Dolichol phosphate [endoplasmic reticulum] + H+ [endoplasmic reticulum]. Dolichol phosphate endoplasmic reticular transport via proton symport, no gene assigned.
- Ergosterol [endoplasmic reticulum] ⇌ Ergosterol [cytosol]. Ergosterol endoplasmic reticular transport, no gene assigned.
- Ergosta 5 7 22 24 28 tetraen 3beta ol [cytosol] ⇌ Ergosta 5 7 22 24 28 tetraen 3beta ol [endoplasmic reticulum]. Ergosta 5 6 22 24  28  tetraen 3beta ol endoplamic reticular transport, no gene assigned.
- D-Glucose 6-phosphate [cytosol] ⇌ D-Glucose 6-phosphate [endoplasmic reticulum]. Glucose 6 phosphate endoplasmic reticular transport via diffusion, no gene assigned.
- H2O [cytosol] ⇌ H2O [endoplasmic reticulum]. H2O endoplasmic reticulum transport, no gene assigned.
- Mannan [cytosol] ⇌ Mannan [endoplasmic reticulum]. Mannan endoplasmic reticulum transport via diffusion, no gene assigned.
- O2 [cytosol] ⇌ O2 [endoplasmic reticulum]. O2  transport  endoplasmic reticulum, no gene assigned.
- Phytosphingosine 1 phosphate [cytosol] → Phytosphingosine 1 phosphate [endoplasmic reticulum]. Phytosphinganine 1 phosphate endoplasmic reticular transport, no gene assigned.
- Sphinganine 1 phosphate [cytosol] → Sphinganine 1 phosphate [endoplasmic reticulum]. Sphinganine 1 phosphate endoplasmic reticular transport, no gene assigned.
- S Squalene 2 3 epoxide [endoplasmic reticulum] ⇌ S Squalene 2 3 epoxide [cytosol]. Squalene 2 3 epoxide endoplamic reticular transport, no gene assigned.
- Squalene [cytosol] ⇌ Squalene [endoplasmic reticulum]. Squalene endoplamic reticular transport, no gene assigned.

Subsystem: Transport, Endoplasmic Reticular